Folate metabolism in Klebsiella pneumoniae VAKPC270
Subsystem of AGORA2 Klebsiella pneumoniae VAKPC270, a genome-scale metabolic model of Klebsiella pneumoniae VAKPC270, version 2.01. It holds 29 reactions and 42 genes.
Reactions are grouped by the subsystem they have in other AGORA2 strains.

reaction | equation | compartment | EC | gene rule | PMID
4-amino-4-deoxychorismate synthase | chorismate + L-glutamine => 4-amino-4-deoxychorismate + L-glutamate | cytoplasm | 2.6.1.85 | 1284829.3.1199_22.peg or 1284829.3.4363_21.peg | -
4-aminobenzoate synthase | 4-amino-4-deoxychorismate => 4-Aminobenzoate + H+ + Pyruvate | cytoplasm | 4.1.3.38 | 1284829.3.4571.peg | -
dihydropteroate synthase | 2-Amino-4-hydroxy-6-hydroxymethyl-7,8-dihydropteridine + 4-Aminobenzoate => Dihydropteroate + H2O | cytoplasm | 2.5.1.15 | HK42_RS13790 or WP_002918371.1 or WP_002898157.1 | -
dihydrofolate synthase | ATP + Dihydropteroate + L-glutamate => ADP + 7,8-Dihydrofolate + H+ + phosphate | cytoplasm | 6.3.2.12 | 1284829.3.1569_11_19.peg | -
dihydrofolate reductase | 7,8-Dihydrofolate + NADP+ <=> Folate + NADPH | cytoplasm | 1.5.1.3 | HK42_RS16160 or WP_002888320.1 or HK42_RS0128050 or HK42_RS09480 or WP_002894255.1 | -
Dihydrofolate Reductase | 7,8-Dihydrofolate + H+ + NADPH <=> NADP+ + 5,6,7,8-Tetrahydrofolate | cytoplasm | 1.5.1.3 | 1284829.3.3424_12.peg | -
5-Formyltetrahydrofolate:L-glutamate N-formiminotransferase | 5-formyltetrahydrofolate(2-) + L-glutamate <=> H+ + N-Formyl-L-glutamate + 5,6,7,8-Tetrahydrofolate | cytoplasm | - | WP_002919147.1 or HK42_RS00965 | -
TetrahydrofolateL-glutamate gamma-ligase (ADP-forming) | ATP + L-glutamate + 5,6,7,8-Tetrahydrofolate => ADP + H+ + phosphate + Tetrahydrofolyl-[Glu](2) | cytoplasm | 6.3.2.17 | 1284829.3.1569_11_19.peg | -
Glutamate formiminotransferase (EC 2.1.2.5) @ Glutamate formyltransferase | 5-Formiminotetrahydrofolate + L-glutamate <=> N-Formimidoyl-L-glutamate + H+ + 5,6,7,8-Tetrahydrofolate | cytoplasm | 2.1.2.5 | HK42_RS00965 or WP_002919147.1 | -
Glycine Cleavage System | Glycine + NAD+ + 5,6,7,8-Tetrahydrofolate => CO2 + 5,10-Methylenetetrahydrofolate + NADH + Ammonium | cytoplasm | 2.1.2.10 | WP_002909092.1 or WP_004151782.1 or HK42_RS01260 or WP_004152007.1 | -
methylenetetrahydrofolate reductase NADPH2 | 5-Methyltetrahydrofolate + NADP+ <=> 2 H+ + 5,10-Methylenetetrahydrofolate + NADPH | cytoplasm | 1.5.1.20 | WP_002882952.1 or HK42_RS14420 | -
Methylenetetrahydrofolate Dehydrogenase (NADP) | 5,10-Methylenetetrahydrofolate + NADP+ <=> 5,10-Methenyltetrahydrofolate + NADPH | cytoplasm | 1.5.1.5 | HK42_RS22880 and HK42_RS22880 | -
aminomethyltransferase | 5-formyltetrahydrofolate(2-) + H+ <=> H2O + 5,10-Methenyltetrahydrofolate | cytoplasm | - | WP_004152007.1 or HK42_RS01260 | -
Methenyltetrahydrofolate Cyclohydrolase | H2O + 5,10-Methenyltetrahydrofolate <=> 10-Formyltetrahydrofolate + H+ | cytoplasm | 3.5.4.9 | HK42_RS22880 and HK42_RS22880 | -
Folylpolyglutamate Synthetase (10Fthf) | 10-Formyltetrahydrofolate + ATP + 4 L-glutamate => 10-formyltetrahydrofolate-[Glu](5) + ADP + 3 H2O + H+ + phosphate | cytoplasm | 6.3.2.17 | HK42_RS18780 and HK42_RS18780 | -
formyltetrahydrofolate deformylase | 10-Formyltetrahydrofolate + H2O => Formate + H+ + 5,6,7,8-Tetrahydrofolate | cytoplasm | 3.5.1.10 | HK42_RS07740 or WP_004151854.1 | -
rxn03005 | N2-Formyl-N1-(5-phospho-D-ribosyl)glycinamide + 2 H+ + 5,6,7,8-Tetrahydrofolate <=> N1-(5-Phospho-D-ribosyl)glycinamide + H2O + 5,10-Methenyltetrahydrofolate | cytoplasm | - | WP_004152007.1 or HK42_RS01260 | -
dihydropteroate synthase | 2-Amino-4-hydroxy-6-hydroxymethyl-7,8-dihydropteridine diphosphate + 4-Aminobenzoate => Dihydropteroate + Diphosphate | cytoplasm | 2.5.1.15 | 1284829.3.2570.peg | -
alkaline phosphatase (Dihydroneopterin) | 7,8-dihydroneopterin 3-triphosphate(4-) + 3 H2O => Dihydroneopterin + 2 H+ + 3 phosphate | cytoplasm | 3.1.3.1 | WP_004232385.1 or HK42_RS23695 or WP_002904854.1 or WP_002902516.1 or WP_002904861.1 | -
dihydroneopterin aldolase | Dihydroneopterin => 2-Amino-4-hydroxy-6-hydroxymethyl-7,8-dihydropteridine + glycolaldehyde | cytoplasm | 4.1.2.25 | 1284829.3.4912_7.peg | -
2-amino-4-hydroxy-6-hydroxymethyldihydropteridine diphosphokinase | 2-Amino-4-hydroxy-6-hydroxymethyl-7,8-dihydropteridine + ATP => 2-Amino-4-hydroxy-6-hydroxymethyl-7,8-dihydropteridine diphosphate + AMP + H+ | cytoplasm | 2.7.6.3 | 1284829.3.3811.peg | -
Meso-diaminopimelate D-dehydrogenase | meso-2,6-Diaminoheptanedioate + H2O + NADP+ <=> H+ + L-2-Amino-6-oxopimelate + NADPH + Ammonium | cytoplasm | 1.4.1.16 | 1284829.3.2885.peg | -
Dihydroneopterin triphosphate pyrophosphatase | 7,8-dihydroneopterin 3-triphosphate(4-) + H2O => Dihydroneopterin monophosphate + H+ + Diphosphate | cytoplasm | 3.6.1.- | - | -
Dihydroneopterin monophosphate dephosphorylase | Dihydroneopterin monophosphate + H2O => Dihydroneopterin + phosphate | cytoplasm | 3.6.1.- | - | -
5-Formethyltetrahydrofolate Cyclo-Ligase | 5-formyltetrahydrofolate(2-) + ATP => ADP + 5,10-Methenyltetrahydrofolate + phosphate | cytoplasm | 6.3.3.2 | WP_002916490.1 or HK42_RS25825 or HK42_RS10095 or WP_002905503.1 or WP_002905758.1 | -
GTP 7, 8-8, 9-Dihydrolase | GTP + H2O => Formamidopyrimidine nucleoside triphosphate | cytoplasm | 3.5.4.16 | HK42_RS05900 or WP_002912741.1 or HK42_RS06085 | -
Formamidopyrimidine Nucleoside Triphosphate 7, 8-8, 9-Dihydrolase | Formamidopyrimidine nucleoside triphosphate + H2O => 2,5-Diaminopyrimidine nucleoside triphosphate + Formate + H+ | cytoplasm | 3.5.4.16 | HK42_RS05900 or WP_002912741.1 or HK42_RS06085 | -
GTP 7, 8-8, 9-Dihydrolase | 2,5-Diaminopyrimidine nucleoside triphosphate => 2,5-Diamino-6-(5-triphosphoryl-3,4-trihydroxy-2-oxopentyl)- amino-4-oxopyrimidine | cytoplasm | 3.5.4.16 | HK42_RS05900 or WP_002912741.1 or HK42_RS06085 | -
2-Amino-4-Hydroxy-6- (Erythro-1, 2, 3-Trihydroxypropyl) Dihydropteridine Triphosphate 7, 8-8, 9-Dihydrolase | 7,8-dihydroneopterin 3-triphosphate(4-) + H2O => 2,5-Diamino-6-(5-triphosphoryl-3,4-trihydroxy-2-oxopentyl)- amino-4-oxopyrimidine | cytoplasm | 3.5.4.16 | HK42_RS05900 or HK42_RS06085 or WP_002912741.1 | -